D-Glutamine and D-glutamate metabolism in Haemophilus influenzae CGSHiCZ412602
Subsystem of 1295140.4 (emmamglass/PATHGENN), a genome-scale metabolic model of Haemophilus influenzae CGSHiCZ412602. It holds 3 reactions and 4 genes.
The model file names no subsystems; reactions are grouped by the subsystem or pathway that their identifiers have in BiGG, VMH, KEGG or MetaCyc, so a group may be only a fragment of its pathway.
Identifiers like hia:H733_1317 are KEGG genes, often of other species, which seem to stand in for this genome's matching genes.

- UDP-MurNAc + ATP + L-Alanine -> UDP-N-acetylmuramoyl-L-alanine + ADP + Phosphate + H+ in the cytosol. UDP-N-acetylmuramate:L-alanine ligase (ADP-forming) (EC 6.3.2.8), encoded by hia:H733_1317 or cpor:BED41_07550.
- UDP-N-acetylmuramoyl-L-alanine + ATP + D-Glutamate -> UDP-N-acetylmuramoyl-L-alanyl-D-glutamate + ADP + Phosphate + H+ in the cytosol. UDP-N-acetylmuramoyl-L-alanine:D-glutamate ligase(ADP-forming) (EC 6.3.2.9), encoded by hia:H733_1320.
- L-Glutamate <-> D-Glutamate in the cytosol. Glutamate Racemase (EC 5.1.1.3), encoded by hia:H733_0741.